A KEGG organism pathway
Organism: Novosphingobium ginsenosidimutans (Prokaryotes > Bacteria > Alphaproteobacteria > Novosphingobium)
Derived from the reference map by orthology, which does not show that the pathway is active here.

Reactions:
trans-Cinnamate => cis-3-(3-Carboxyethenyl)-3,5-cyclohexadiene-1,2-diol. trans-Cinnamate + Oxygen + NADH + H+ <=> cis-3-(3-Carboxyethenyl)-3,5-cyclohexadiene-1,2-diol + NAD+ (R06783, EC 1.14.12.19). Catalysed by 3-phenylpropionate/trans-cinnamate dioxygenase ferredoxin reductase component: FRF71_05185.
trans-3-Hydroxycinnamate => trans-2,3-Dihydroxycinnamate. trans-3-Hydroxycinnamate + Oxygen + NADH + H+ <=> trans-2,3-Dihydroxycinnamate + H2O + NAD+ (R06787, EC 1.14.13.127). Catalysed by 3-(3-hydroxy-phenyl)propionate hydroxylase: FRF71_07730.
3,4-Dihydroxybenzoate => 3-Carboxy-cis,cis-muconate. 3,4-Dihydroxybenzoate + Oxygen <=> 3-Carboxy-cis,cis-muconate (R01631, EC 1.13.11.3). Catalysed by protocatechuate 3,4-dioxygenase, beta subunit: FRF71_00730.
2-Carboxy-2,5-dihydro-5-oxofuran-2-acetate => 2-Oxo-2,3-dihydrofuran-5-acetate. 2-Carboxy-2,5-dihydro-5-oxofuran-2-acetate <=> 2-Oxo-2,3-dihydrofuran-5-acetate + CO2 (R03470, EC 4.1.1.44). Catalysed by 4-carboxymuconolactone decarboxylase: FRF71_07245, FRF71_13090.
3-(3-Hydroxyphenyl)propanoic acid => 3-(2,3-Dihydroxyphenyl)propanoate. 3-(3-Hydroxyphenyl)propanoic acid + Oxygen + NADH + H+ <=> 3-(2,3-Dihydroxyphenyl)propanoate + H2O + NAD+ (R06786, EC 1.14.13.127). Catalysed by 3-(3-hydroxy-phenyl)propionate hydroxylase: FRF71_07730.
Phenylpropanoate => cis-3-(Carboxy-ethyl)-3,5-cyclo-hexadiene-1,2-diol. Phenylpropanoate + Oxygen + NADH + H+ <=> cis-3-(Carboxy-ethyl)-3,5-cyclo-hexadiene-1,2-diol + NAD+ (R06782, EC 1.14.12.19). Catalysed by 3-phenylpropionate/trans-cinnamate dioxygenase ferredoxin reductase component: FRF71_05185.
1-Hydroxymethylnaphthalene => 1-Naphthaldehyde. 1-Hydroxymethylnaphthalene + NAD+ <=> 1-Naphthaldehyde + NADH + H+ (R06917, EC 1.1.1.1). Catalysed by S-(hydroxymethyl)glutathione dehydrogenase / alcohol dehydrogenase: FRF71_05665, FRF71_13440.
(2-Naphthyl)methanol => 2-Naphthaldehyde. (2-Naphthyl)methanol + NAD+ <=> 2-Naphthaldehyde + NADH + H+ (R06927, EC 1.1.1.1). Catalysed by S-(hydroxymethyl)glutathione dehydrogenase / alcohol dehydrogenase: FRF71_05665, FRF71_13440.

Name of this pathway: Degradation of aromatic compounds - Novosphingobium ginsenosidimutans
KEGG pathway ngf01220
Class: Pathway map

Microorganisms are known to be capable of degrading diverse chemical substances including man-made chemicals in the environment that are mostly aromatic compounds. This diagram illustrates combination patterns of reaction modules for biodegradation of aromatic compounds, consisting of three main types of ring dihydroxylation modules, followed by meta- or ortho-cleavage modules, together with an optional preprocessing module for converting methyl group to carboxyl group on the aromatic ring.
